Pathway: Fatty acid metabolism - Macaca fascicularis (crab-eating macaque) (part 1 of 2)
KEGG pathway mcf01212
Organism: Macaca fascicularis (crab-eating macaque) (Eukaryotes > Animals > Mammals > Primates)
Projected from a reference pathway through KEGG orthologs, so not all of it need apply to this organism.
Class: Pathway map

Fatty acid biosynthesis, elongation (module M00083, complete in this genome):
1. Acetyl-[acyl-carrier protein] + Malonyl-[acyl-carrier protein] => Acetoacetyl-[acp]. Acetyl-[acyl-carrier protein] + Malonyl-[acyl-carrier protein] <=> Acetoacetyl-[acp] + CO2 + Acyl-carrier protein (R04355, EC 2.3.1.179, 2.3.1.85). Catalysed by fatty acid synthase, animal type: FASN (102119674); 3-oxoacyl-[acyl-carrier-protein] synthase II: OXSM (102127446).
2. Acetoacetyl-[acp] => (3R)-3-Hydroxybutanoyl-[acyl-carrier protein]. (3R)-3-Hydroxybutanoyl-[acyl-carrier protein] + NADP+ <=> Acetoacetyl-[acp] + NADPH + H+ (R04533, EC 2.3.1.85, 1.1.1.-). Catalysed by fatty acid synthase, animal type: FASN; carbonyl reductase 4 / 3-oxoacyl-[acyl-carrier protein] reductase beta subunit: CBR4 (102142233).
3. (3R)-3-Hydroxybutanoyl-[acyl-carrier protein] => But-2-enoyl-[acyl-carrier protein]. (3R)-3-Hydroxybutanoyl-[acyl-carrier protein] <=> But-2-enoyl-[acyl-carrier protein] + H2O (R04428, EC 2.3.1.85, 4.2.1.-). Catalysed by fatty acid synthase, animal type: FASN; 3-hydroxyacyl-thioester dehydratase, animal type: HTD2 (123566755).
4. But-2-enoyl-[acyl-carrier protein] => Butyryl-[acp]. Butyryl-[acp] + NADP+ <=> But-2-enoyl-[acyl-carrier protein] + NADPH + H+ (R04430, EC 2.3.1.85, 1.3.1.-). Catalysed by fatty acid synthase, animal type: FASN; mitochondrial enoyl-[acyl-carrier protein] reductase / trans-2-enoyl-CoA reductase: MECR (102121965).
5. Butyryl-[acp] + Malonyl-[acyl-carrier protein] => 3-Oxohexanoyl-[acp]. Butyryl-[acp] + Malonyl-[acyl-carrier protein] <=> 3-Oxohexanoyl-[acp] + CO2 + Acyl-carrier protein (R04952, EC 2.3.1.179, 2.3.1.85). Catalysed by fatty acid synthase, animal type: FASN; 3-oxoacyl-[acyl-carrier-protein] synthase II: OXSM.
6. 3-Oxohexanoyl-[acp] => (3R)-3-Hydroxyhexanoyl-[acyl-carrier protein]. (3R)-3-Hydroxyhexanoyl-[acyl-carrier protein] + NADP+ <=> 3-Oxohexanoyl-[acp] + NADPH + H+ (R04953, EC 2.3.1.85, 1.1.1.-). Catalysed by fatty acid synthase, animal type: FASN; carbonyl reductase 4 / 3-oxoacyl-[acyl-carrier protein] reductase beta subunit: CBR4.
7. (3R)-3-Hydroxyhexanoyl-[acyl-carrier protein] => trans-Hex-2-enoyl-[acp]. (3R)-3-Hydroxyhexanoyl-[acyl-carrier protein] <=> trans-Hex-2-enoyl-[acp] + H2O (R04954, EC 2.3.1.85, 4.2.1.-). Catalysed by fatty acid synthase, animal type: FASN; 3-hydroxyacyl-thioester dehydratase, animal type: HTD2.
8. trans-Hex-2-enoyl-[acp] => Hexanoyl-[acp]. Hexanoyl-[acp] + NADP+ <=> trans-Hex-2-enoyl-[acp] + NADPH + H+ (R04956, EC 2.3.1.85, 1.3.1.-). Catalysed by fatty acid synthase, animal type: FASN; mitochondrial enoyl-[acyl-carrier protein] reductase / trans-2-enoyl-CoA reductase: MECR.
9. Hexanoyl-[acp] + Malonyl-[acyl-carrier protein] => 3-Oxooctanoyl-[acp]. Hexanoyl-[acp] + Malonyl-[acyl-carrier protein] <=> 3-Oxooctanoyl-[acp] + CO2 + Acyl-carrier protein (R04957, EC 2.3.1.179, 2.3.1.85). Catalysed by fatty acid synthase, animal type: FASN; 3-oxoacyl-[acyl-carrier-protein] synthase II: OXSM.
10. 3-Oxooctanoyl-[acp] => (3R)-3-Hydroxyoctanoyl-[acyl-carrier protein]. (3R)-3-Hydroxyoctanoyl-[acyl-carrier protein] + NADP+ <=> 3-Oxooctanoyl-[acp] + NADPH + H+ (R04536, EC 2.3.1.85, 1.1.1.-). Catalysed by fatty acid synthase, animal type: FASN; carbonyl reductase 4 / 3-oxoacyl-[acyl-carrier protein] reductase beta subunit: CBR4.
11. (3R)-3-Hydroxyoctanoyl-[acyl-carrier protein] => trans-Oct-2-enoyl-[acp]. (3R)-3-Hydroxyoctanoyl-[acyl-carrier protein] <=> trans-Oct-2-enoyl-[acp] + H2O (R04537, EC 2.3.1.85, 4.2.1.-). Catalysed by fatty acid synthase, animal type: FASN; 3-hydroxyacyl-thioester dehydratase, animal type: HTD2.
12. trans-Oct-2-enoyl-[acp] => Octanoyl-[acp]. Octanoyl-[acp] + NADP+ <=> trans-Oct-2-enoyl-[acp] + NADPH + H+ (R04959, EC 2.3.1.85, 1.3.1.-). Catalysed by fatty acid synthase, animal type: FASN; mitochondrial enoyl-[acyl-carrier protein] reductase / trans-2-enoyl-CoA reductase: MECR.
13. Octanoyl-[acp] + Malonyl-[acyl-carrier protein] => 3-Oxodecanoyl-[acp]. Octanoyl-[acp] + Malonyl-[acyl-carrier protein] <=> 3-Oxodecanoyl-[acp] + CO2 + Acyl-carrier protein (R04960, EC 2.3.1.179, 2.3.1.85). Catalysed by fatty acid synthase, animal type: FASN; 3-oxoacyl-[acyl-carrier-protein] synthase II: OXSM.
14. 3-Oxodecanoyl-[acp] => (3R)-3-Hydroxydecanoyl-[acyl-carrier protein]. (3R)-3-Hydroxydecanoyl-[acyl-carrier protein] + NADP+ <=> 3-Oxodecanoyl-[acp] + NADPH (R04534, EC 2.3.1.85, 1.1.1.-). Catalysed by fatty acid synthase, animal type: FASN; carbonyl reductase 4 / 3-oxoacyl-[acyl-carrier protein] reductase beta subunit: CBR4.
15. (3R)-3-Hydroxydecanoyl-[acyl-carrier protein] => trans-Dec-2-enoyl-[acp]. (3R)-3-Hydroxydecanoyl-[acyl-carrier protein] <=> trans-Dec-2-enoyl-[acp] + H2O (R04535, EC 2.3.1.85, 4.2.1.-). Catalysed by fatty acid synthase, animal type: FASN; 3-hydroxyacyl-thioester dehydratase, animal type: HTD2.
16. trans-Dec-2-enoyl-[acp] => Decanoyl-[acp]. Decanoyl-[acp] + NADP+ <=> trans-Dec-2-enoyl-[acp] + NADPH + H+ (R04962, EC 2.3.1.85, 1.3.1.-). Catalysed by fatty acid synthase, animal type: FASN; mitochondrial enoyl-[acyl-carrier protein] reductase / trans-2-enoyl-CoA reductase: MECR.
17. Decanoyl-[acp] + Malonyl-[acyl-carrier protein] => 3-Oxododecanoyl-[acp]. Decanoyl-[acp] + Malonyl-[acyl-carrier protein] <=> 3-Oxododecanoyl-[acp] + CO2 + Acyl-carrier protein (R04963, EC 2.3.1.179, 2.3.1.85). Catalysed by fatty acid synthase, animal type: FASN; 3-oxoacyl-[acyl-carrier-protein] synthase II: OXSM.
18. 3-Oxododecanoyl-[acp] => (3R)-3-Hydroxydodecanoyl-[acyl-carrier protein]. (3R)-3-Hydroxydodecanoyl-[acyl-carrier protein] + NADP+ <=> 3-Oxododecanoyl-[acp] + NADPH + H+ (R04964, EC 2.3.1.85, 1.1.1.-). Catalysed by fatty acid synthase, animal type: FASN; carbonyl reductase 4 / 3-oxoacyl-[acyl-carrier protein] reductase beta subunit: CBR4.
19. (3R)-3-Hydroxydodecanoyl-[acyl-carrier protein] => trans-Dodec-2-enoyl-[acp]. (3R)-3-Hydroxydodecanoyl-[acyl-carrier protein] <=> trans-Dodec-2-enoyl-[acp] + H2O (R04965, EC 2.3.1.85, 4.2.1.-). Catalysed by fatty acid synthase, animal type: FASN; 3-hydroxyacyl-thioester dehydratase, animal type: HTD2.
20. trans-Dodec-2-enoyl-[acp] => Dodecanoyl-[acyl-carrier protein]. Dodecanoyl-[acyl-carrier protein] + NADP+ <=> trans-Dodec-2-enoyl-[acp] + NADPH + H+ (R04725, EC 2.3.1.85, 1.3.1.-). Catalysed by fatty acid synthase, animal type: FASN; mitochondrial enoyl-[acyl-carrier protein] reductase / trans-2-enoyl-CoA reductase: MECR.
21. Dodecanoyl-[acyl-carrier protein] + Malonyl-[acyl-carrier protein] => 3-Oxotetradecanoyl-[acp]. Dodecanoyl-[acyl-carrier protein] + Malonyl-[acyl-carrier protein] <=> 3-Oxotetradecanoyl-[acp] + CO2 + Acyl-carrier protein (R04726, EC 2.3.1.179, 2.3.1.85). Catalysed by fatty acid synthase, animal type: FASN; 3-oxoacyl-[acyl-carrier-protein] synthase II: OXSM.
22. 3-Oxotetradecanoyl-[acp] => (3R)-3-Hydroxytetradecanoyl-[acyl-carrier protein]. (3R)-3-Hydroxytetradecanoyl-[acyl-carrier protein] + NADP+ <=> 3-Oxotetradecanoyl-[acp] + NADPH + H+ (R04566, EC 2.3.1.85, 1.1.1.-). Catalysed by fatty acid synthase, animal type: FASN; carbonyl reductase 4 / 3-oxoacyl-[acyl-carrier protein] reductase beta subunit: CBR4.
23. (3R)-3-Hydroxytetradecanoyl-[acyl-carrier protein] => trans-Tetradec-2-enoyl-[acp]. (3R)-3-Hydroxytetradecanoyl-[acyl-carrier protein] <=> trans-Tetradec-2-enoyl-[acp] + H2O (R04568, EC 2.3.1.85, 4.2.1.-). Catalysed by fatty acid synthase, animal type: FASN; 3-hydroxyacyl-thioester dehydratase, animal type: HTD2.
24. trans-Tetradec-2-enoyl-[acp] => Tetradecanoyl-[acp]. Tetradecanoyl-[acp] + NADP+ <=> trans-Tetradec-2-enoyl-[acp] + NADPH + H+ (R04967, EC 2.3.1.85, 1.3.1.-). Catalysed by fatty acid synthase, animal type: FASN; mitochondrial enoyl-[acyl-carrier protein] reductase / trans-2-enoyl-CoA reductase: MECR.
25. Tetradecanoyl-[acp] + Malonyl-[acyl-carrier protein] => 3-Oxohexadecanoyl-[acp]. Tetradecanoyl-[acp] + Malonyl-[acyl-carrier protein] <=> 3-Oxohexadecanoyl-[acp] + CO2 + Acyl-carrier protein (R04968, EC 2.3.1.179, 2.3.1.85). Catalysed by fatty acid synthase, animal type: FASN; 3-oxoacyl-[acyl-carrier-protein] synthase II: OXSM.
26. 3-Oxohexadecanoyl-[acp] => (3R)-3-Hydroxypalmitoyl-[acyl-carrier protein]. (3R)-3-Hydroxypalmitoyl-[acyl-carrier protein] + NADP+ <=> 3-Oxohexadecanoyl-[acp] + NADPH + H+ (R04543, EC 2.3.1.85, 1.1.1.-). Catalysed by fatty acid synthase, animal type: FASN; carbonyl reductase 4 / 3-oxoacyl-[acyl-carrier protein] reductase beta subunit: CBR4.
27. (3R)-3-Hydroxypalmitoyl-[acyl-carrier protein] => trans-Hexadec-2-enoyl-[acp]. (3R)-3-Hydroxypalmitoyl-[acyl-carrier protein] <=> trans-Hexadec-2-enoyl-[acp] + H2O (R04544, EC 2.3.1.85, 4.2.1.-). Catalysed by fatty acid synthase, animal type: FASN; 3-hydroxyacyl-thioester dehydratase, animal type: HTD2.
28. trans-Hexadec-2-enoyl-[acp] => Hexadecanoyl-[acp]. Hexadecanoyl-[acp] + NADP+ <=> trans-Hexadec-2-enoyl-[acp] + NADPH + H+ (R04970, EC 2.3.1.85, 1.3.1.-). Catalysed by fatty acid synthase, animal type: FASN; mitochondrial enoyl-[acyl-carrier protein] reductase / trans-2-enoyl-CoA reductase: MECR.

beta-Oxidation (module M00087, complete in this genome):
1. Palmitoyl-CoA => trans-Hexadec-2-enoyl-CoA. Palmitoyl-CoA + FAD <=> trans-Hexadec-2-enoyl-CoA + FADH2 (R01279, EC 1.3.3.6, 1.3.8.7, 1.3.8.8, 1.3.8.9). Catalysed by acyl-CoA oxidase: ACOX3 (102131652), ACOX1 (102145989); acyl-CoA dehydrogenase: ACADM (101867302); long-chain-acyl-CoA dehydrogenase: ACADL (102134056); very long chain acyl-CoA dehydrogenase: ACADVL (101925858).
2. trans-Hexadec-2-enoyl-CoA <=> (S)-3-Hydroxyhexadecanoyl-CoA. (S)-3-Hydroxyhexadecanoyl-CoA <=> trans-Hexadec-2-enoyl-CoA + H2O (R04738, EC 4.2.1.17). Catalysed by enoyl-CoA hydratase: ECHS1 (101925228); enoyl-CoA hydratase / 3-hydroxyacyl-CoA dehydrogenase / 3,2-trans-enoyl-CoA isomerase: EHHADH (102118537); enoyl-CoA hydratase / long-chain 3-hydroxyacyl-CoA dehydrogenase: HADHA (102142372).
3. (S)-3-Hydroxyhexadecanoyl-CoA <=> 3-Oxopalmitoyl-CoA. (S)-3-Hydroxyhexadecanoyl-CoA + NAD+ <=> 3-Oxopalmitoyl-CoA + NADH + H+ (R04737, EC 1.1.1.211, 1.1.1.35). Catalysed by 3-hydroxyacyl-CoA dehydrogenase: HADH (101865482); enoyl-CoA hydratase / 3-hydroxyacyl-CoA dehydrogenase / 3,2-trans-enoyl-CoA isomerase: EHHADH; enoyl-CoA hydratase / long-chain 3-hydroxyacyl-CoA dehydrogenase: HADHA.
4. 3-Oxopalmitoyl-CoA <=> Tetradecanoyl-CoA + Acetyl-CoA. Tetradecanoyl-CoA + Acetyl-CoA <=> CoA + 3-Oxopalmitoyl-CoA (R03991, EC 2.3.1.16). Catalysed by acetyl-CoA acyltransferase 2: ACAA2 (101865671); acetyl-CoA acyltransferase: HADHB (102143422); acetyl-CoA acyltransferase 1: ACAA1 (102143849).
5. Tetradecanoyl-CoA => trans-Tetradec-2-enoyl-CoA. Tetradecanoyl-CoA + FAD <=> trans-Tetradec-2-enoyl-CoA + FADH2 (R03990, EC 1.3.3.6, 1.3.8.7, 1.3.8.8, 1.3.8.9). Catalysed by acyl-CoA oxidase: ACOX3, ACOX1; acyl-CoA dehydrogenase: ACADM; long-chain-acyl-CoA dehydrogenase: ACADL; very long chain acyl-CoA dehydrogenase: ACADVL.
6. trans-Tetradec-2-enoyl-CoA <=> (S)-3-Hydroxytetradecanoyl-CoA. (S)-3-Hydroxytetradecanoyl-CoA <=> trans-Tetradec-2-enoyl-CoA + H2O (R04740, EC 4.2.1.17). Catalysed by enoyl-CoA hydratase: ECHS1; enoyl-CoA hydratase / 3-hydroxyacyl-CoA dehydrogenase / 3,2-trans-enoyl-CoA isomerase: EHHADH; enoyl-CoA hydratase / long-chain 3-hydroxyacyl-CoA dehydrogenase: HADHA.
7. (S)-3-Hydroxytetradecanoyl-CoA <=> 3-Oxotetradecanoyl-CoA. (S)-3-Hydroxytetradecanoyl-CoA + NAD+ <=> 3-Oxotetradecanoyl-CoA + NADH (R04739, EC 1.1.1.211, 1.1.1.35). Catalysed by 3-hydroxyacyl-CoA dehydrogenase: HADH; enoyl-CoA hydratase / 3-hydroxyacyl-CoA dehydrogenase / 3,2-trans-enoyl-CoA isomerase: EHHADH; enoyl-CoA hydratase / long-chain 3-hydroxyacyl-CoA dehydrogenase: HADHA.
8. 3-Oxotetradecanoyl-CoA <=> Lauroyl-CoA + Acetyl-CoA. Lauroyl-CoA + Acetyl-CoA <=> CoA + 3-Oxotetradecanoyl-CoA (R03858, EC 2.3.1.16). Catalysed by acetyl-CoA acyltransferase 2: ACAA2; acetyl-CoA acyltransferase: HADHB; acetyl-CoA acyltransferase 1: ACAA1.
9. Lauroyl-CoA => 2-trans-Dodecenoyl-CoA. Lauroyl-CoA + FAD <=> 2-trans-Dodecenoyl-CoA + FADH2 (R03857, EC 1.3.3.6, 1.3.8.7, 1.3.8.8). Catalysed by acyl-CoA oxidase: ACOX3, ACOX1; acyl-CoA dehydrogenase: ACADM; long-chain-acyl-CoA dehydrogenase: ACADL.
10. 2-trans-Dodecenoyl-CoA <=> (S)-3-Hydroxydodecanoyl-CoA. (S)-3-Hydroxydodecanoyl-CoA <=> 2-trans-Dodecenoyl-CoA + H2O (R04170, EC 4.2.1.17). Catalysed by enoyl-CoA hydratase: ECHS1; enoyl-CoA hydratase / 3-hydroxyacyl-CoA dehydrogenase / 3,2-trans-enoyl-CoA isomerase: EHHADH; enoyl-CoA hydratase / long-chain 3-hydroxyacyl-CoA dehydrogenase: HADHA.
11. (S)-3-Hydroxydodecanoyl-CoA <=> 3-Oxododecanoyl-CoA. (S)-3-Hydroxydodecanoyl-CoA + NAD+ <=> 3-Oxododecanoyl-CoA + NADH + H+ (R04741, EC 1.1.1.211, 1.1.1.35). Catalysed by 3-hydroxyacyl-CoA dehydrogenase: HADH; enoyl-CoA hydratase / 3-hydroxyacyl-CoA dehydrogenase / 3,2-trans-enoyl-CoA isomerase: EHHADH; enoyl-CoA hydratase / long-chain 3-hydroxyacyl-CoA dehydrogenase: HADHA.
12. 3-Oxododecanoyl-CoA <=> Decanoyl-CoA + Acetyl-CoA. Decanoyl-CoA + Acetyl-CoA <=> CoA + 3-Oxododecanoyl-CoA (R04742, EC 2.3.1.16). Catalysed by acetyl-CoA acyltransferase 2: ACAA2; acetyl-CoA acyltransferase: HADHB; acetyl-CoA acyltransferase 1: ACAA1.
13. Decanoyl-CoA => trans-Dec-2-enoyl-CoA. Decanoyl-CoA + FAD <=> trans-Dec-2-enoyl-CoA + FADH2 (R04754, EC 1.3.3.6, 1.3.8.7, 1.3.8.8). Catalysed by acyl-CoA oxidase: ACOX3, ACOX1; acyl-CoA dehydrogenase: ACADM; long-chain-acyl-CoA dehydrogenase: ACADL.
14. trans-Dec-2-enoyl-CoA <=> (S)-Hydroxydecanoyl-CoA. (S)-Hydroxydecanoyl-CoA <=> trans-Dec-2-enoyl-CoA + H2O (R04744, EC 4.2.1.17). Catalysed by enoyl-CoA hydratase: ECHS1; enoyl-CoA hydratase / 3-hydroxyacyl-CoA dehydrogenase / 3,2-trans-enoyl-CoA isomerase: EHHADH; enoyl-CoA hydratase / long-chain 3-hydroxyacyl-CoA dehydrogenase: HADHA.
15. (S)-Hydroxydecanoyl-CoA <=> 3-Oxodecanoyl-CoA. (S)-Hydroxydecanoyl-CoA + NAD+ <=> 3-Oxodecanoyl-CoA + NADH + H+ (R04743, EC 1.1.1.211, 1.1.1.35). Catalysed by 3-hydroxyacyl-CoA dehydrogenase: HADH; enoyl-CoA hydratase / 3-hydroxyacyl-CoA dehydrogenase / 3,2-trans-enoyl-CoA isomerase: EHHADH; enoyl-CoA hydratase / long-chain 3-hydroxyacyl-CoA dehydrogenase: HADHA.
16. 3-Oxodecanoyl-CoA <=> Octanoyl-CoA + Acetyl-CoA. Octanoyl-CoA + Acetyl-CoA <=> CoA + 3-Oxodecanoyl-CoA (R03778, EC 2.3.1.16). Catalysed by acetyl-CoA acyltransferase 2: ACAA2; acetyl-CoA acyltransferase: HADHB; acetyl-CoA acyltransferase 1: ACAA1.
17. Octanoyl-CoA => trans-Oct-2-enoyl-CoA. Octanoyl-CoA + FAD <=> trans-Oct-2-enoyl-CoA + FADH2 (R03777, EC 1.3.3.6, 1.3.8.7, 1.3.8.8). Catalysed by acyl-CoA oxidase: ACOX3, ACOX1; acyl-CoA dehydrogenase: ACADM; long-chain-acyl-CoA dehydrogenase: ACADL.
18. trans-Oct-2-enoyl-CoA <=> (S)-3-Hydroxyoctanoyl-CoA. (S)-3-Hydroxyoctanoyl-CoA <=> trans-Oct-2-enoyl-CoA + H2O (R04746, EC 4.2.1.17). Catalysed by enoyl-CoA hydratase: ECHS1; enoyl-CoA hydratase / 3-hydroxyacyl-CoA dehydrogenase / 3,2-trans-enoyl-CoA isomerase: EHHADH; enoyl-CoA hydratase / long-chain 3-hydroxyacyl-CoA dehydrogenase: HADHA.
19. (S)-3-Hydroxyoctanoyl-CoA <=> 3-Oxooctanoyl-CoA. (S)-3-Hydroxyoctanoyl-CoA + NAD+ <=> 3-Oxooctanoyl-CoA + NADH + H+ (R04745, EC 1.1.1.211, 1.1.1.35). Catalysed by 3-hydroxyacyl-CoA dehydrogenase: HADH; enoyl-CoA hydratase / 3-hydroxyacyl-CoA dehydrogenase / 3,2-trans-enoyl-CoA isomerase: EHHADH; enoyl-CoA hydratase / long-chain 3-hydroxyacyl-CoA dehydrogenase: HADHA.
20. 3-Oxooctanoyl-CoA <=> Hexanoyl-CoA + Acetyl-CoA. Hexanoyl-CoA + Acetyl-CoA <=> CoA + 3-Oxooctanoyl-CoA (R04747, EC 2.3.1.16). Catalysed by acetyl-CoA acyltransferase 2: ACAA2; acetyl-CoA acyltransferase: HADHB; acetyl-CoA acyltransferase 1: ACAA1.
21. Hexanoyl-CoA => trans-Hex-2-enoyl-CoA. Hexanoyl-CoA + FAD <=> trans-Hex-2-enoyl-CoA + FADH2 (R04751, EC 1.3.3.6, 1.3.8.1, 1.3.8.5, 1.3.8.7, 1.3.8.8). Catalysed by acyl-CoA oxidase: ACOX3, ACOX1; butyryl-CoA dehydrogenase: ACADS (102116240); acyl-CoA dehydrogenase: ACADM; long-chain-acyl-CoA dehydrogenase: ACADL; short-chain 2-methylacyl-CoA dehydrogenase: ACADSB (102133754).
22. trans-Hex-2-enoyl-CoA <=> (S)-Hydroxyhexanoyl-CoA. (S)-Hydroxyhexanoyl-CoA <=> trans-Hex-2-enoyl-CoA + H2O (R04749, EC 4.2.1.17). Catalysed by enoyl-CoA hydratase: ECHS1; enoyl-CoA hydratase / 3-hydroxyacyl-CoA dehydrogenase / 3,2-trans-enoyl-CoA isomerase: EHHADH; enoyl-CoA hydratase / long-chain 3-hydroxyacyl-CoA dehydrogenase: HADHA.
23. (S)-Hydroxyhexanoyl-CoA <=> 3-Oxohexanoyl-CoA. (S)-Hydroxyhexanoyl-CoA + NAD+ <=> 3-Oxohexanoyl-CoA + NADH + H+ (R04748, EC 1.1.1.211, 1.1.1.35). Catalysed by 3-hydroxyacyl-CoA dehydrogenase: HADH; enoyl-CoA hydratase / 3-hydroxyacyl-CoA dehydrogenase / 3,2-trans-enoyl-CoA isomerase: EHHADH; enoyl-CoA hydratase / long-chain 3-hydroxyacyl-CoA dehydrogenase: HADHA.
24. 3-Oxohexanoyl-CoA <=> Butanoyl-CoA + Acetyl-CoA. Acetyl-CoA + Butanoyl-CoA <=> CoA + 3-Oxohexanoyl-CoA (R01177, EC 2.3.1.16, 2.3.1.9). Catalysed by acetyl-CoA C-acetyltransferase: ACAT2 (101865659), 102123542, ACAT1 (102134087); acetyl-CoA acyltransferase 2: ACAA2; acetyl-CoA acyltransferase: HADHB; acetyl-CoA acyltransferase 1: ACAA1.
